One subsystem of Sphingomonas_sp__Leaf17_SEED_model (roschlec/phdproject), a genome-scale metabolic model of Sphingomonas sp. Leaf17: 22 reactions and 31 genes.
The model file names no subsystems; reactions are grouped by the subsystem or pathway that their identifiers have in BiGG, VMH, KEGG or MetaCyc, so a group may be only a fragment of its pathway.

- ATP + L-Aspartate <-> ADP + 4-Phospho-L-aspartate in the cytosol_0. ATP:L-aspartate 4-phosphotransferase (EC 2.7.2.4), encoded by fig|1735683.4.peg.979 or (fig|1735683.4.peg.1902 or fig|1735683.4.peg.254).
- NADPH + H+ + 4-Phospho-L-aspartate -> NADP + Phosphate + L-Aspartate4-semialdehyde in the cytosol_0. L-Aspartate-4-semialdehyde:NADP+ oxidoreductase (phosphorylating) (EC 1.2.1.11), encoded by fig|1735683.4.peg.1777 or fig|1735683.4.peg.1777.
- NAD + L-Homoserine <-> NADH + H+ + L-Aspartate4-semialdehyde in the cytosol_0. L-Homoserine:NAD+ oxidoreductase (EC 1.1.1.3), encoded by fig|1735683.4.peg.954 or fig|1735683.4.peg.954.
- NADP + L-Homoserine <-> NADPH + H+ + L-Aspartate4-semialdehyde in the cytosol_0. L-Homoserine:NADP+ oxidoreductase (EC 1.1.1.3), encoded by fig|1735683.4.peg.954 or fig|1735683.4.peg.954.
- NADP + Glycerate <-> NADPH + H+ + Hydroxypyruvate in the cytosol_0. D-Glycerate:NADP+ 2-oxidoreductase (EC 1.1.1.79, 1.1.1.81), encoded by fig|1735683.4.peg.2217 or fig|1735683.4.peg.2217.
- NAD + Glycerate <-> NADH + H+ + Hydroxypyruvate in the cytosol_0. D Glycerate NAD 2 oxidoreductase (EC 1.1.1.26, 1.1.1.29, 1.1.1.81), encoded by fig|1735683.4.peg.2217 or fig|1735683.4.peg.2217 or fig|1735683.4.peg.2217.
- ATP + L-Homoserine <-> ADP + H+ + O-Phospho-L-homoserine in the cytosol_0. ATP:L-homoserine O-phosphotransferase (EC 2.7.1.39), encoded by fig|1735683.4.peg.2359.
- H2O + O-Phospho-L-homoserine -> Phosphate + L-Threonine in the cytosol_0. O phospho L homoserine phosphate lyase adding waterL threonine forming (EC 4.2.3.1, 4.2.99.2), encoded by fig|1735683.4.peg.1897 or fig|1735683.4.peg.2198.
- L-Threonine -> NH3 + 2-Oxobutyrate in the cytosol_0. L threonine ammonia lyase 2 oxobutanoate forming (EC 4.3.1.19), encoded by fig|1735683.4.peg.1070 or fig|1735683.4.peg.125.
- L-Threonine <-> Glycine + Acetaldehyde in the cytosol_0. L threonine acetaldehyde lyase glycine forming (EC 4.1.2.5), encoded by fig|1735683.4.peg.646.
- H2O + Glycine + 5-10-Methylenetetrahydrofolate <-> L-Serine + Tetrahydrofolate in the cytosol_0. 5,10-Methylenetetrahydrofolate:glycine hydroxymethyltransferase (EC 2.1.2.1), encoded by fig|1735683.4.peg.762.
- L-Serine + Indoleglycerol phosphate -> H2O + L-Tryptophan + Glyceraldehyde3-phosphate in the cytosol_0. L serine hydro lyase adding 1 C indol 3 ylglycerol 3 phosphate L tryptophan and glyceraldehyde 3 phosphate forming (EC 4.2.1.20), encoded by (fig|1735683.4.peg.1698 and fig|1735683.4.peg.1700) or fig|1735683.4.peg.1662.
- Tetrahydrofolate + S-Aminomethyldihydrolipoylprotein -> NH3 + 5-10-Methylenetetrahydrofolate + Dihydrolipolprotein in the cytosol_0. S aminomethyldihydrolipoylprotein 6S tetrahydrofolate aminomethyltransferase ammonia forming (EC 2.1.2.10), encoded by (fig|1735683.4.peg.2364 and fig|1735683.4.peg.2363) or fig|1735683.4.peg.1320.
- NAD + Dihydrolipolprotein <-> NADH + H+ + Lipoylprotein in the cytosol_0. dihydrolipoylprotein:NAD+ oxidoreductase (EC 1.8.1.4), encoded by fig|1735683.4.peg.791 or (unknown gene and fig|1735683.4.peg.2364) or (fig|1735683.4.peg.2364 and fig|1735683.4.peg.2365 and fig|1735683.4.peg.2366).
- Glycine + H+ + Lipoylprotein -> CO2 + S-Aminomethyldihydrolipoylprotein in the cytosol_0. glycine lipoylprotein oxidoreductase decarboxylating and acceptor aminomethylating (EC 1.4.4.2), encoded by fig|1735683.4.peg.2366 or fig|1735683.4.peg.2365.
- Glycine + L-Arginine <-> Ornithine + Glycocyamine in the cytosol_0. L-Arginine:glycine amidinotransferase (EC 2.1.4.1), encoded by fig|1735683.4.peg.35.
- Glycine + H+ + Succinyl-CoA -> CoA + CO2 + 5-Aminolevulinate in the cytosol_0. Succinyl-CoA:glycine C-succinyl-transferase(decarboxylating) (EC 2.3.1.37), encoded by fig|1735683.4.peg.769.
- H2O + phosphoserine -> Phosphate + L-Serine in the cytosol_0. O phospho L serine phosphohydrolase (EC 3.1.3.3), encoded by fig|1735683.4.peg.2251 or fig|1735683.4.peg.615.
- NADP + Choline <-> NADPH + H+ + Betaine aldehyde in the cytosol_0. rxn12191 (EC 1.1.1.-, 1.1.1.1), encoded by fig|1735683.4.peg.1493 or fig|1735683.4.peg.1129.
- NAD + Choline <-> NADH + H+ + Betaine aldehyde in the cytosol_0. choline dehydrogenase (EC 1.1.1.1), encoded by fig|1735683.4.peg.1493 or fig|1735683.4.peg.1129.
- NAD + 3-Phosphoglycerate <-> NADH + H+ + 3-Phosphonooxypyruvate in the cytosol_0. 3-Phospho-D-glycerate:NAD+ 2-oxidoreductase (EC 1.1.1.95), encoded by fig|1735683.4.peg.2380 or fig|1735683.4.peg.1824.
- 2-Oxoglutarate + phosphoserine <-> L-Glutamate + 3-Phosphonooxypyruvate in the cytosol_0. 3-Phosphoserine:2-oxoglutarate aminotransferase (EC 2.6.1.52), encoded by fig|1735683.4.peg.1825.

Genes: fig|1735683.4.peg.791, fig|1735683.4.peg.2364, fig|1735683.4.peg.2365, fig|1735683.4.peg.2366, fig|1735683.4.peg.979, fig|1735683.4.peg.1902, fig|1735683.4.peg.254, fig|1735683.4.peg.762, fig|1735683.4.peg.954, fig|1735683.4.peg.1777, fig|1735683.4.peg.1070, fig|1735683.4.peg.125, fig|1735683.4.peg.2217, fig|1735683.4.peg.2359, fig|1735683.4.peg.35, fig|1735683.4.peg.2251, fig|1735683.4.peg.615, fig|1735683.4.peg.1493, fig|1735683.4.peg.1129, fig|1735683.4.peg.1897, fig|1735683.4.peg.2198, fig|1735683.4.peg.769, fig|1735683.4.peg.2380, fig|1735683.4.peg.1824, fig|1735683.4.peg.2363, fig|1735683.4.peg.1320, fig|1735683.4.peg.646, fig|1735683.4.peg.1698, fig|1735683.4.peg.1700, fig|1735683.4.peg.1662, fig|1735683.4.peg.1825

Subsystem: Glycine, serine and threonine metabolism